Pathway: Metabolic pathways - Caldicellulosiruptor bescii (part 3 of 5)
KEGG pathway ate01100
Organism: Caldicellulosiruptor bescii (Prokaryotes > Bacteria > other Bacillota > Caldicellulosiruptor)
Derived from the reference map by orthology, which does not show that the pathway is active here.

Pimeloyl-ACP biosynthesis, BioC-BioH pathway, malonyl-ACP => pimeloyl-ACP (module M00572, partly present):
4) 3-Hydroxyglutaryl-[acp] methyl ester <=> Enoylglutaryl-[acp] methyl ester. 3-Hydroxyglutaryl-[acp] methyl ester <=> Enoylglutaryl-[acp] methyl ester + H2O (R10117, EC 4.2.1.59). Catalysed by 3-hydroxyacyl-[acyl-carrier-protein] dehydratase: Athe_2047.
5) Enoylglutaryl-[acp] methyl ester <=> Glutaryl-[acp] methyl ester. Reaction R10118. No gene is listed for this step.
6) Glutaryl-[acp] methyl ester <=> 3-Ketopimeloyl-[acp] methyl ester. Glutaryl-[acp] methyl ester + Malonyl-[acyl-carrier protein] <=> 3-Ketopimeloyl-[acp] methyl ester + CO2 + Acyl-carrier protein (R10119, EC 2.3.1.179). Catalysed by 3-oxoacyl-[acyl-carrier-protein] synthase II: Athe_1158.
7) 3-Ketopimeloyl-[acp] methyl ester <=> 3-Hydroxypimeloyl-[acp] methyl ester. 3-Ketopimeloyl-[acp] methyl ester + NADPH + H+ <=> 3-Hydroxypimeloyl-[acp] methyl ester + NADP+ (R10120, EC 1.1.1.100). Catalysed by 3-oxoacyl-[acyl-carrier protein] reductase: Athe_1156.
8) 3-Hydroxypimeloyl-[acp] methyl ester <=> Enoylpimeloyl-[acp] methyl ester. 3-Hydroxypimeloyl-[acp] methyl ester <=> Enoylpimeloyl-[acp] methyl ester + H2O (R10121, EC 4.2.1.59). Catalysed by 3-hydroxyacyl-[acyl-carrier-protein] dehydratase: Athe_2047.
9) Enoylpimeloyl-[acp] methyl ester <=> Pimeloyl-[acyl-carrier protein] methyl ester. Reaction R10122. No gene is listed for this step.
10) Pimeloyl-[acyl-carrier protein] methyl ester <=> Pimeloyl-[acyl-carrier protein]. Reaction R09725. No gene is listed for this step.

Arginine biosynthesis, glutamate => acetylcitrulline => arginine (module M00845, partly present):
1) L-Glutamate <=> N-Acetyl-L-glutamate. Acetyl-CoA + L-Glutamate <=> CoA + N-Acetyl-L-glutamate (R00259, EC 2.3.1.1). Catalysed by N-acetylglutamate synthase: Athe_2196.
2) N-Acetyl-L-glutamate <=> N-Acetyl-L-glutamate 5-phosphate. ATP + N-Acetyl-L-glutamate <=> ADP + N-Acetyl-L-glutamate 5-phosphate (R02649, EC 2.7.2.8). Catalysed by acetylglutamate kinase: Athe_1078.
3) N-Acetyl-L-glutamate 5-phosphate <=> N-Acetyl-L-glutamate 5-semialdehyde. N-Acetyl-L-glutamate 5-semialdehyde + Orthophosphate + NADP+ <=> N-Acetyl-L-glutamate 5-phosphate + NADPH + H+ (R03443, EC 1.2.1.38). Catalysed by N-acetyl-gamma-glutamyl-phosphate reductase: Athe_1079.
4) N-Acetyl-L-glutamate 5-semialdehyde <=> N-Acetylornithine. N-Acetylornithine + 2-Oxoglutarate <=> N-Acetyl-L-glutamate 5-semialdehyde + L-Glutamate (R02283, EC 2.6.1.11). Catalysed by acetylornithine/N-succinyldiaminopimelate aminotransferase: Athe_1837.
5) N-Acetylornithine + Carbamoyl phosphate <=> N-Acetyl-L-citrulline. Reaction R07245. No gene is listed for this step.
6) N-Acetyl-L-citrulline <=> L-Citrulline. Reaction R09107. No gene is listed for this step.
7) L-Citrulline + L-Aspartate <=> N-(L-Arginino)succinate. Reaction R01954 (Athe_1249), as in step 2 of module M00844.
8) N-(L-Arginino)succinate <=> L-Arginine + Fumarate. Reaction R01086 (Athe_1248), as in step 3 of module M00844.

Guanine ribonucleotide biosynthesis, IMP => GDP,GTP (module M00050, partly present):
1) IMP <=> Xanthosine 5'-phosphate. IMP + NAD+ + H2O <=> Xanthosine 5'-phosphate + NADH + H+ (R01130, EC 1.1.1.205). Catalysed by IMP dehydrogenase: Athe_1639.
2) Xanthosine 5'-phosphate <=> GMP. ATP + Xanthosine 5'-phosphate + Ammonia <=> AMP + Diphosphate + GMP (R01230, EC 6.3.5.2). Catalysed by GMP synthase (glutamine-hydrolysing): Athe_1432. Alternatively: ATP + Xanthosine 5'-phosphate + L-Glutamine + H2O <=> AMP + Diphosphate + GMP + L-Glutamate (R01231, EC 6.3.5.2). Catalysed by GMP synthase (glutamine-hydrolysing): Athe_1432.
3) GMP <=> GDP. ATP + GMP <=> ADP + GDP (R00332, EC 2.7.4.8). Catalysed by guanylate kinase: Athe_1035.
4) GDP <=> GTP. Reaction R00330. No gene is listed for this step.

Pantothenate biosynthesis, valine/L-aspartate => pantothenate (module M00119, partly present):
1) L-Valine <=> 3-Methyl-2-oxobutanoic acid. Reaction R01214 (Athe_0664), as in step 5 of module M00019.
2) 3-Methyl-2-oxobutanoic acid <=> 2-Dehydropantoate. 5,10-Methylenetetrahydrofolate + 3-Methyl-2-oxobutanoic acid + H2O <=> Tetrahydrofolate + 2-Dehydropantoate (R01226, EC 2.1.2.11). Catalysed by 3-methyl-2-oxobutanoate hydroxymethyltransferase: Athe_1981.
3) 2-Dehydropantoate <=> (R)-Pantoate. Reaction R02472. No gene is listed for this step.
4) New starting compound: L-Aspartate <=> beta-Alanine. L-Aspartate <=> beta-Alanine + CO2 (R00489, EC 4.1.1.11). Catalysed by aspartate 1-decarboxylase: Athe_1979.
5) (R)-Pantoate + beta-Alanine <=> Pantothenate. ATP + (R)-Pantoate + beta-Alanine <=> AMP + Diphosphate + Pantothenate (R02473, EC 6.3.2.1). Catalysed by pantoate--beta-alanine ligase: Athe_1980.

Molybdenum cofactor biosynthesis, GTP => molybdenum cofactor (module M00880, partly present):
1) GTP <=> (8S)-3',8-Cyclo-7,8-dihydroguanosine 5'-triphosphate. GTP + S-Adenosyl-L-methionine + Reduced acceptor <=> (8S)-3',8-Cyclo-7,8-dihydroguanosine 5'-triphosphate + 5'-Deoxyadenosine + L-Methionine + Acceptor (R09394, EC 4.1.99.22). Catalysed by GTP 3',8-cyclase: Athe_0829.
2) (8S)-3',8-Cyclo-7,8-dihydroguanosine 5'-triphosphate <=> Precursor Z. (8S)-3',8-Cyclo-7,8-dihydroguanosine 5'-triphosphate + H2O <=> Precursor Z + Diphosphate (R11372, EC 4.6.1.17). Catalysed by cyclic pyranopterin monophosphate synthase: Athe_0830.
3) Precursor Z <=> Molybdopterin. Reaction R09395. No gene is listed for this step.
4) Molybdopterin <=> Adenylated molybdopterin. ATP + Molybdopterin <=> Diphosphate + Adenylated molybdopterin (R09726, EC 2.7.7.75). Catalysed by molybdopterin adenylyltransferase: Athe_0831.
5) Adenylated molybdopterin <=> Molybdoenzyme molybdenum cofactor. Adenylated molybdopterin + Molybdate <=> Molybdoenzyme molybdenum cofactor + AMP + H2O (R09735, EC 2.10.1.1). Catalysed by molybdopterin molybdotransferase: Athe_0827, Athe_0828.

Phenylalanine biosynthesis, chorismate => phenylpyruvate => phenylalanine (module M00024, partly present):
1) Chorismate <=> Prephenate (R01715, EC 5.4.99.5). Catalysed by chorismate mutase: Athe_1324; chorismate mutase: Athe_1958.
2) Prephenate <=> Phenylpyruvate. Prephenate <=> Phenylpyruvate + H2O + CO2 (R01373, EC 4.2.1.51). Catalysed by prephenate dehydratase: Athe_0878.
3) Phenylpyruvate <=> L-Phenylalanine. L-Phenylalanine + 2-Oxoglutarate <=> Phenylpyruvate + L-Glutamate (R00694, EC 2.6.1.1, 2.6.1.9). Catalysed by aspartate aminotransferase: Athe_1128; histidinol-phosphate aminotransferase: Athe_0846, Athe_1477.

Tyrosine biosynthesis, chorismate => HPP => tyrosine (module M00025, partly present):
1) Chorismate <=> Prephenate. Reaction R01715 (Athe_1324, Athe_1958), as in step 1 of module M00024.
2) Prephenate <=> 3-(4-Hydroxyphenyl)pyruvate. Prephenate + NAD+ <=> 3-(4-Hydroxyphenyl)pyruvate + CO2 + NADH + H+ (R01728, EC 1.3.1.12). Catalysed by prephenate dehydrogenase: Athe_0844.
3) 3-(4-Hydroxyphenyl)pyruvate <=> L-Tyrosine. L-Tyrosine + 2-Oxoglutarate <=> 3-(4-Hydroxyphenyl)pyruvate + L-Glutamate (R00734, EC 2.6.1.1, 2.6.1.9). Catalysed by aspartate aminotransferase: Athe_1128; histidinol-phosphate aminotransferase: Athe_0846, Athe_1477.

C10-C20 isoprenoid biosynthesis, bacteria (module M00364, partly present):
1) Dimethylallyl diphosphate + Isopentenyl diphosphate <=> Geranyl diphosphate. Dimethylallyl diphosphate + Isopentenyl diphosphate <=> Diphosphate + Geranyl diphosphate (R01658, EC 2.5.1.1). Catalysed by geranylgeranyl diphosphate synthase, type II: Athe_1004.
2) Geranyl diphosphate + Isopentenyl diphosphate <=> trans,trans-Farnesyl diphosphate. Geranyl diphosphate + Isopentenyl diphosphate <=> Diphosphate + trans,trans-Farnesyl diphosphate (R02003, EC 2.5.1.10). Catalysed by geranylgeranyl diphosphate synthase, type II: Athe_1004.
3) trans,trans-Farnesyl diphosphate + Isopentenyl diphosphate <=> Geranylgeranyl diphosphate. trans,trans-Farnesyl diphosphate + Isopentenyl diphosphate <=> Diphosphate + Geranylgeranyl diphosphate (R02061, EC 2.5.1.29). Catalysed by geranylgeranyl diphosphate synthase, type II: Athe_1004.

Adenine ribonucleotide biosynthesis, IMP => ADP,ATP (module M00049, partly present):
1) IMP <=> N6-(1,2-Dicarboxyethyl)-AMP. GTP + IMP + L-Aspartate <=> GDP + Orthophosphate + N6-(1,2-Dicarboxyethyl)-AMP (R01135, EC 6.3.4.4). Catalysed by adenylosuccinate synthase: Athe_0046.
2) N6-(1,2-Dicarboxyethyl)-AMP <=> AMP. N6-(1,2-Dicarboxyethyl)-AMP <=> Fumarate + AMP (R01083, EC 4.3.2.2). Catalysed by adenylosuccinate lyase: Athe_1129.
3) AMP <=> ADP. ATP + AMP <=> 2 ADP (R00127, EC 2.7.4.3). Catalysed by adenylate kinase: Athe_1725.
4) ADP <=> ATP. Reaction R00331. No gene is listed for this step.

Pyrimidine ribonucleotide biosynthesis, UMP => UDP/UTP,CDP/CTP (module M00052, partly present):
1) UMP <=> UDP. ATP + UMP <=> ADP + UDP (R00158, EC 2.7.4.22). Catalysed by uridylate kinase: Athe_1814.
2) UDP <=> UTP. Reaction R00156. No gene is listed for this step.
3) UTP <=> CTP. ATP + UTP + Ammonia <=> ADP + Orthophosphate + CTP (R00571, EC 6.3.4.2). Catalysed by CTP synthase: Athe_0078. Alternatively: ATP + UTP + L-Glutamine + H2O <=> ADP + Orthophosphate + CTP + L-Glutamate (R00573, EC 6.3.4.2). Catalysed by CTP synthase: Athe_0078.
4) CTP <=> CDP. Reaction R00570. No gene is listed for this step.

Biotin biosynthesis, pimeloyl-ACP/CoA => biotin (module M00123, partly present):
1) Pimeloyl-[acyl-carrier protein] <=> 8-Amino-7-oxononanoate. Reaction R10124. No gene is listed for this step.
2) New starting compound: Pimeloyl-CoA <=> 8-Amino-7-oxononanoate. Reaction R03210. No gene is listed for this step.
3) 8-Amino-7-oxononanoate <=> 7,8-Diaminononanoate. S-Adenosyl-L-methionine + 8-Amino-7-oxononanoate <=> S-Adenosyl-4-methylthio-2-oxobutanoate + 7,8-Diaminononanoate (R03231, EC 2.6.1.62). Catalysed by adenosylmethionine---8-amino-7-oxononanoate aminotransferase: Athe_2542.
4) 7,8-Diaminononanoate <=> Dethiobiotin. ATP + 7,8-Diaminononanoate + CO2 <=> ADP + Orthophosphate + Dethiobiotin (R03182, EC 6.3.3.3). Catalysed by dethiobiotin synthetase: Athe_2543.
5) Dethiobiotin <=> Biotin. Dethiobiotin + Sulfur donor + 2 S-Adenosyl-L-methionine + 2 e- + 2 H+ <=> Biotin + 2 L-Methionine + 2 5'-Deoxyadenosine (R01078, EC 2.8.1.6). Catalysed by biotin synthase: Athe_2541, Athe_2647.

Isoleucine biosynthesis, pyruvate => 2-oxobutanoate (module M00535, partly present):
1) Pyruvate <=> (R)-2-Methylmalate. Reaction R07399. No gene is listed for this step.
2) (R)-2-Methylmalate <=> 2-Methylmaleate. (R)-2-Methylmalate <=> 2-Methylmaleate + H2O (R03896, EC 4.2.1.35). Catalysed by 3-isopropylmalate/(R)-2-methylmalate dehydratase large subunit: Athe_2101; 3-isopropylmalate/(R)-2-methylmalate dehydratase small subunit: Athe_2100.
3) 2-Methylmaleate <=> D-erythro-3-Methylmalate. 2-Methylmaleate + H2O <=> D-erythro-3-Methylmalate (R03898, EC 4.2.1.35). Catalysed by 3-isopropylmalate/(R)-2-methylmalate dehydratase large subunit: Athe_2101; 3-isopropylmalate/(R)-2-methylmalate dehydratase small subunit: Athe_2100.
4) D-erythro-3-Methylmalate <=> 2-Oxobutanoate. 2-Oxobutanoate + CO2 + NADH + H+ <=> D-erythro-3-Methylmalate + NAD+ (R00994, EC 1.1.1.85). Catalysed by 3-isopropylmalate dehydrogenase: Athe_2099.

Fatty acid biosynthesis, initiation (module M00082, partly present):
1) Acetyl-CoA <=> Malonyl-CoA. Reaction R00742. No gene is listed for this step.
2) Malonyl-CoA <=> Malonyl-[acyl-carrier protein]. Malonyl-CoA + Acyl-carrier protein <=> CoA + Malonyl-[acyl-carrier protein] (R01626, EC 2.3.1.39). Catalysed by [acyl-carrier-protein] S-malonyltransferase: Athe_1155.
3) From the substrate of step 1: Acetyl-CoA <=> Acetyl-[acyl-carrier protein]. Reaction R01624. No gene is listed for this step.
4) Acetyl-[acyl-carrier protein] + Malonyl-[acyl-carrier protein] <=> Acetoacetyl-[acp]. Acetyl-[acyl-carrier protein] + Malonyl-[acyl-carrier protein] <=> Acetoacetyl-[acp] + CO2 + Acyl-carrier protein (R04355, EC 2.3.1.179). Catalysed by 3-oxoacyl-[acyl-carrier-protein] synthase II: Athe_1158.
  Alternative to steps 3-4: Acetyl-CoA + Malonyl-[acyl-carrier protein] <=> Acetoacetyl-[acp]. Acetyl-CoA + Malonyl-[acyl-carrier protein] <=> Acetoacetyl-[acp] + CoA + CO2 (R10707, EC 2.3.1.180). Catalysed by 3-oxoacyl-[acyl-carrier-protein] synthase III: Athe_1154.

Pyrimidine deoxyribonucleotide biosynthesis, UDP => dTTP (module M00938, partly present):
1) UDP <=> dUDP. Reaction R02018. No gene is listed for this step.
2) dUDP <=> dUTP. Reaction R02331. No gene is listed for this step.
3) dUTP <=> dUMP. dUTP + H2O <=> dUMP + Diphosphate (R02100, EC 3.6.1.23). Catalysed by dUTP diphosphatase: Athe_1418.
4) dUMP <=> dTMP. 5,10-Methylenetetrahydrofolate + dUMP + NADPH + H+ <=> Tetrahydrofolate + dTMP + NADP+ (R06613, EC 2.1.1.148). Catalysed by thymidylate synthase (FAD): Athe_2044.
5) dTMP <=> dTDP. ATP + dTMP <=> ADP + dTDP (R02094, EC 2.7.4.9). Catalysed by dTMP kinase: Athe_0512.
6) dTDP <=> dTTP. Reaction R02093. No gene is listed for this step.

Thiamine salvage pathway, HMP/HET => TMP (module M00899, partly present):
1) 5-(2-Hydroxyethyl)-4-methylthiazole <=> 4-Methyl-5-(2-phosphooxyethyl)thiazole. Reaction R04448. No gene is listed for this step.
2) New starting compound: 4-Amino-5-hydroxymethyl-2-methylpyrimidine <=> 4-Amino-2-methyl-5-(phosphooxymethyl)pyrimidine. ATP + 4-Amino-5-hydroxymethyl-2-methylpyrimidine <=> ADP + 4-Amino-2-methyl-5-(phosphooxymethyl)pyrimidine (R03471, EC 2.7.1.49). Catalysed by hydroxymethylpyrimidine/phosphomethylpyrimidine kinase: Athe_0381.
3) 4-Amino-2-methyl-5-(phosphooxymethyl)pyrimidine <=> 4-Amino-5-hydroxymethyl-2-methylpyrimidine diphosphate. Reaction R04509 (Athe_0381), as in step 7 of module M00127.
4) 4-Amino-5-hydroxymethyl-2-methylpyrimidine diphosphate + 4-Methyl-5-(2-phosphooxyethyl)thiazole <=> Thiamin monophosphate. 4-Amino-5-hydroxymethyl-2-methylpyrimidine diphosphate + 4-Methyl-5-(2-phosphooxyethyl)thiazole <=> Diphosphate + Thiamin monophosphate (R03223, EC 2.5.1.3). Catalysed by thiamine-phosphate pyrophosphorylase: Athe_0372.

UDP-ManNAc3NAcA biosynthesis, UDP-GlcNAc => UDP-ManNAc3NAcA (module M01035, partly present):
1) UDP-N-acetyl-alpha-D-glucosamine <=> UDP-N-acetyl-2-amino-2-deoxy-D-glucuronate. UDP-N-acetyl-alpha-D-glucosamine + 2 NAD+ + H2O <=> UDP-N-acetyl-2-amino-2-deoxy-D-glucuronate + 2 NADH + 2 H+ (R00421, EC 1.1.1.136). Catalysed by UDP-N-acetyl-D-glucosamine dehydrogenase: Athe_1238.
2) UDP-N-acetyl-2-amino-2-deoxy-D-glucuronate <=> UDP-2-acetamido-2-deoxy-alpha-D-ribo-hex-3-uluronate. UDP-N-acetyl-2-amino-2-deoxy-D-glucuronate + NAD+ <=> UDP-2-acetamido-2-deoxy-alpha-D-ribo-hex-3-uluronate + NADH + H+ (R10140, EC 1.1.1.335). Catalysed by UDP-N-acetyl-2-amino-2-deoxyglucuronate dehydrogenase: Athe_1239, Athe_2334.
3) UDP-2-acetamido-2-deoxy-alpha-D-ribo-hex-3-uluronate <=> UDP-2-acetamido-3-amino-2,3-dideoxy-alpha-D-glucuronate. Reaction R10141. No gene is listed for this step.
4) UDP-2-acetamido-3-amino-2,3-dideoxy-alpha-D-glucuronate <=> UDP-2,3-diacetamido-2,3-dideoxy-alpha-D-glucuronate. Acetyl-CoA + UDP-2-acetamido-3-amino-2,3-dideoxy-alpha-D-glucuronate <=> CoA + UDP-2,3-diacetamido-2,3-dideoxy-alpha-D-glucuronate (R10100, EC 2.3.1.201). Catalysed by UDP-2-acetamido-3-amino-2,3-dideoxy-glucuronate N-acetyltransferase: Athe_1240.
5) UDP-2,3-diacetamido-2,3-dideoxy-alpha-D-glucuronate <=> UDP-2,3-diacetamido-2,3-dideoxy-alpha-D-mannuronate. Reaction R09600. No gene is listed for this step.

Serine biosynthesis, glycerate-3P => serine (module M00020, partly present):
1) 3-Phospho-D-glycerate <=> 3-Phosphonooxypyruvate. 3-Phospho-D-glycerate + NAD+ <=> 3-Phosphonooxypyruvate + NADH + H+ (R01513, EC 1.1.1.95). Catalysed by D-3-phosphoglycerate dehydrogenase / 2-oxoglutarate reductase: Athe_1994, Athe_2125.
2) 3-Phosphonooxypyruvate <=> O-Phospho-L-serine. Reaction R04173. No gene is listed for this step.
3) O-Phospho-L-serine <=> L-Serine. O-Phospho-L-serine + H2O <=> L-Serine + Orthophosphate (R00582, EC 3.1.3.3). Catalysed by phosphoserine phosphatase: Athe_1322.

Methionine degradation (module M00035, partly present):
1) L-Methionine <=> S-Adenosyl-L-methionine. Orthophosphate + Diphosphate + S-Adenosyl-L-methionine <=> ATP + L-Methionine + H2O (R00177, EC 2.5.1.6). Catalysed by S-adenosylmethionine synthetase: Athe_0686.
2) S-Adenosyl-L-methionine <=> S-Adenosyl-L-homocysteine. Reaction R04858. No gene is listed for this step.
3) S-Adenosyl-L-homocysteine <=> L-Homocysteine. S-Adenosyl-L-homocysteine + H2O <=> Adenosine + L-Homocysteine (R00192, EC 3.13.2.1). Catalysed by adenosylhomocysteinase: Athe_0883.
4) L-Serine + L-Homocysteine <=> L-Cystathionine. Reaction R01290. No gene is listed for this step.

Further reactions:
  Acetoacetyl-[acp] <=> (3R)-3-Hydroxybutanoyl-[acyl-carrier protein]. (3R)-3-Hydroxybutanoyl-[acyl-carrier protein] + NADP+ <=> Acetoacetyl-[acp] + NADPH + H+ (R04533, EC 1.1.1.100). Catalysed by 3-oxoacyl-[acyl-carrier protein] reductase: Athe_1156.
  (3R)-3-Hydroxybutanoyl-[acyl-carrier protein] <=> But-2-enoyl-[acyl-carrier protein]. (3R)-3-Hydroxybutanoyl-[acyl-carrier protein] <=> But-2-enoyl-[acyl-carrier protein] + H2O (R04428, EC 4.2.1.59). Catalysed by 3-hydroxyacyl-[acyl-carrier-protein] dehydratase: Athe_2047.
  Butyryl-[acp] + Malonyl-[acyl-carrier protein] <=> 3-Oxohexanoyl-[acp]. Butyryl-[acp] + Malonyl-[acyl-carrier protein] <=> 3-Oxohexanoyl-[acp] + CO2 + Acyl-carrier protein (R04952, EC 2.3.1.179). Catalysed by 3-oxoacyl-[acyl-carrier-protein] synthase II: Athe_1158.
  3-Oxohexanoyl-[acp] <=> (3R)-3-Hydroxyhexanoyl-[acyl-carrier protein]. (3R)-3-Hydroxyhexanoyl-[acyl-carrier protein] + NADP+ <=> 3-Oxohexanoyl-[acp] + NADPH + H+ (R04953, EC 1.1.1.100). Catalysed by 3-oxoacyl-[acyl-carrier protein] reductase: Athe_1156.
  (3R)-3-Hydroxyhexanoyl-[acyl-carrier protein] <=> trans-Hex-2-enoyl-[acp]. (3R)-3-Hydroxyhexanoyl-[acyl-carrier protein] <=> trans-Hex-2-enoyl-[acp] + H2O (R04954, EC 4.2.1.59). Catalysed by 3-hydroxyacyl-[acyl-carrier-protein] dehydratase: Athe_2047.
  Hexanoyl-[acp] + Malonyl-[acyl-carrier protein] <=> 3-Oxooctanoyl-[acp]. Hexanoyl-[acp] + Malonyl-[acyl-carrier protein] <=> 3-Oxooctanoyl-[acp] + CO2 + Acyl-carrier protein (R04957, EC 2.3.1.179). Catalysed by 3-oxoacyl-[acyl-carrier-protein] synthase II: Athe_1158.
  3-Oxooctanoyl-[acp] <=> (3R)-3-Hydroxyoctanoyl-[acyl-carrier protein]. (3R)-3-Hydroxyoctanoyl-[acyl-carrier protein] + NADP+ <=> 3-Oxooctanoyl-[acp] + NADPH + H+ (R04536, EC 1.1.1.100). Catalysed by 3-oxoacyl-[acyl-carrier protein] reductase: Athe_1156.
  (3R)-3-Hydroxyoctanoyl-[acyl-carrier protein] <=> trans-Oct-2-enoyl-[acp]. (3R)-3-Hydroxyoctanoyl-[acyl-carrier protein] <=> trans-Oct-2-enoyl-[acp] + H2O (R04537, EC 4.2.1.59). Catalysed by 3-hydroxyacyl-[acyl-carrier-protein] dehydratase: Athe_2047.
  Octanoyl-[acp] + Malonyl-[acyl-carrier protein] <=> 3-Oxodecanoyl-[acp]. Octanoyl-[acp] + Malonyl-[acyl-carrier protein] <=> 3-Oxodecanoyl-[acp] + CO2 + Acyl-carrier protein (R04960, EC 2.3.1.179). Catalysed by 3-oxoacyl-[acyl-carrier-protein] synthase II: Athe_1158.
  3-Oxodecanoyl-[acp] <=> (3R)-3-Hydroxydecanoyl-[acyl-carrier protein]. (3R)-3-Hydroxydecanoyl-[acyl-carrier protein] + NADP+ <=> 3-Oxodecanoyl-[acp] + NADPH (R04534, EC 1.1.1.100). Catalysed by 3-oxoacyl-[acyl-carrier protein] reductase: Athe_1156.
  (3R)-3-Hydroxydecanoyl-[acyl-carrier protein] <=> trans-Dec-2-enoyl-[acp]. (3R)-3-Hydroxydecanoyl-[acyl-carrier protein] <=> trans-Dec-2-enoyl-[acp] + H2O (R04535, EC 4.2.1.59). Catalysed by 3-hydroxyacyl-[acyl-carrier-protein] dehydratase: Athe_2047.
  Decanoyl-[acp] + Malonyl-[acyl-carrier protein] <=> 3-Oxododecanoyl-[acp]. Decanoyl-[acp] + Malonyl-[acyl-carrier protein] <=> 3-Oxododecanoyl-[acp] + CO2 + Acyl-carrier protein (R04963, EC 2.3.1.179). Catalysed by 3-oxoacyl-[acyl-carrier-protein] synthase II: Athe_1158.
  3-Oxododecanoyl-[acp] <=> (3R)-3-Hydroxydodecanoyl-[acyl-carrier protein]. (3R)-3-Hydroxydodecanoyl-[acyl-carrier protein] + NADP+ <=> 3-Oxododecanoyl-[acp] + NADPH + H+ (R04964, EC 1.1.1.100). Catalysed by 3-oxoacyl-[acyl-carrier protein] reductase: Athe_1156.
  (3R)-3-Hydroxydodecanoyl-[acyl-carrier protein] <=> trans-Dodec-2-enoyl-[acp]. (3R)-3-Hydroxydodecanoyl-[acyl-carrier protein] <=> trans-Dodec-2-enoyl-[acp] + H2O (R04965, EC 4.2.1.59). Catalysed by 3-hydroxyacyl-[acyl-carrier-protein] dehydratase: Athe_2047.
  Dodecanoyl-[acyl-carrier protein] + Malonyl-[acyl-carrier protein] <=> 3-Oxotetradecanoyl-[acp]. Dodecanoyl-[acyl-carrier protein] + Malonyl-[acyl-carrier protein] <=> 3-Oxotetradecanoyl-[acp] + CO2 + Acyl-carrier protein (R04726, EC 2.3.1.179). Catalysed by 3-oxoacyl-[acyl-carrier-protein] synthase II: Athe_1158.
  3-Oxotetradecanoyl-[acp] <=> (3R)-3-Hydroxytetradecanoyl-[acyl-carrier protein]. (3R)-3-Hydroxytetradecanoyl-[acyl-carrier protein] + NADP+ <=> 3-Oxotetradecanoyl-[acp] + NADPH + H+ (R04566, EC 1.1.1.100). Catalysed by 3-oxoacyl-[acyl-carrier protein] reductase: Athe_1156.
  (3R)-3-Hydroxytetradecanoyl-[acyl-carrier protein] <=> trans-Tetradec-2-enoyl-[acp]. (3R)-3-Hydroxytetradecanoyl-[acyl-carrier protein] <=> trans-Tetradec-2-enoyl-[acp] + H2O (R04568, EC 4.2.1.59). Catalysed by 3-hydroxyacyl-[acyl-carrier-protein] dehydratase: Athe_2047.
  Tetradecanoyl-[acp] + Malonyl-[acyl-carrier protein] <=> 3-Oxohexadecanoyl-[acp]. Tetradecanoyl-[acp] + Malonyl-[acyl-carrier protein] <=> 3-Oxohexadecanoyl-[acp] + CO2 + Acyl-carrier protein (R04968, EC 2.3.1.179). Catalysed by 3-oxoacyl-[acyl-carrier-protein] synthase II: Athe_1158.
  3-Oxohexadecanoyl-[acp] <=> (3R)-3-Hydroxypalmitoyl-[acyl-carrier protein]. (3R)-3-Hydroxypalmitoyl-[acyl-carrier protein] + NADP+ <=> 3-Oxohexadecanoyl-[acp] + NADPH + H+ (R04543, EC 1.1.1.100). Catalysed by 3-oxoacyl-[acyl-carrier protein] reductase: Athe_1156.
  (3R)-3-Hydroxypalmitoyl-[acyl-carrier protein] <=> trans-Hexadec-2-enoyl-[acp]. (3R)-3-Hydroxypalmitoyl-[acyl-carrier protein] <=> trans-Hexadec-2-enoyl-[acp] + H2O (R04544, EC 4.2.1.59). Catalysed by 3-hydroxyacyl-[acyl-carrier-protein] dehydratase: Athe_2047.
  Pyruvate <=> Phosphoenolpyruvate. ATP + Pyruvate + Orthophosphate <=> AMP + Phosphoenolpyruvate + Diphosphate (R00206, EC 2.7.9.1). Catalysed by pyruvate, orthophosphate dikinase: Athe_1409.
  2-Oxoglutarate <=> L-Glutamate. L-Glutamate + NADP+ + H2O <=> 2-Oxoglutarate + Ammonia + NADPH + H+ (R00248, EC 1.4.1.13). Catalysed by glutamate synthase (NADPH) small chain: Athe_0644.
  D-Erythrose 4-phosphate + Glycerone phosphate <=> Sedoheptulose 1,7-bisphosphate. Sedoheptulose 1,7-bisphosphate <=> Glycerone phosphate + D-Erythrose 4-phosphate (R01829, EC 4.1.2.13). Catalysed by fructose-bisphosphate aldolase, class II: Athe_0621, Athe_1995, Athe_2390.
  5'-Methylthioadenosine <=> S-Methyl-5-thio-D-ribose 1-phosphate. 5'-Methylthioadenosine + Orthophosphate <=> Adenine + S-Methyl-5-thio-D-ribose 1-phosphate (R01402, EC 2.4.2.28). Catalysed by 5'-methylthioadenosine phosphorylase: Athe_1361, Athe_1782; purine-nucleoside/S-methyl-5'-thioadenosine phosphorylase / adenosine deaminase: Athe_1488.
  S-Methyl-5-thio-D-ribose 1-phosphate <=> S-Methyl-5-thio-D-ribulose 1-phosphate (R04420, EC 5.3.1.23). Catalysed by methylthioribose-1-phosphate isomerase: Athe_1360.
  Dolichyl phosphate D-mannose + [Protein]-L-serine <=> (Man)1 (Ser/Thr)1. Dolichyl phosphate D-mannose + [Protein]-L-serine <=> Dolichyl phosphate + G13027 (R07620, EC 2.4.1.109). Catalysed by dolichyl-phosphate-mannose-protein mannosyltransferase: Athe_1864.
  Hydroxypyruvate <=> D-Glycerate. D-Glycerate + NAD+ <=> Hydroxypyruvate + NADH + H+ (R01388, EC 1.1.1.26). Catalysed by glyoxylate reductase: Athe_2388.
  D-Glycerate <=> 2-Phospho-D-glycerate. D-Glycerate + ATP <=> 2-Phospho-D-glycerate + ADP (R08572, EC 2.7.1.165). Catalysed by glycerate 2-kinase: Athe_2071.
  alpha-D-Glucose 6-phosphate <=> beta-D-Glucose 6-phosphate (R02739, EC 5.3.1.9). Catalysed by glucose/mannose-6-phosphate isomerase: Athe_0619.
  L-Glutamate <=> L-Glutamyl-tRNA(Glu). tRNA(Glu) + L-Glutamate + ATP <=> L-Glutamyl-tRNA(Glu) + Diphosphate + AMP (R05578, EC 6.1.1.17, 6.1.1.24). Catalysed by glutamyl-tRNA synthetase: Athe_0941; nondiscriminating glutamyl-tRNA synthetase: Athe_2255.
  Glycine <=> Ammonia. Glycine + Tetrahydrofolate + NAD+ <=> 5,10-Methylenetetrahydrofolate + Ammonia + CO2 + NADH + H+ (R01221, EC 1.4.1.27). Catalysed by dihydrolipoyl dehydrogenase: Athe_0703.
  Uridine <=> alpha-D-Ribose 1-phosphate. Uridine + Orthophosphate <=> Uracil + alpha-D-Ribose 1-phosphate (R01876, EC 2.4.2.2). Catalysed by pyrimidine-nucleoside phosphorylase: Athe_1775.
  Guanosine <=> alpha-D-Ribose 1-phosphate. Guanosine + Orthophosphate <=> Guanine + alpha-D-Ribose 1-phosphate (R02147, EC 2.4.2.1). Catalysed by purine-nucleoside phosphorylase: Athe_1772; purine-nucleoside/S-methyl-5'-thioadenosine phosphorylase / adenosine deaminase: Athe_1488.
  D-Ribulose 1-phosphate <=> Glycerone phosphate. D-Ribulose 1-phosphate <=> Glycerone phosphate + Glycolaldehyde (R12696, EC 4.1.2.17). Catalysed by L-fuculose-phosphate aldolase: Athe_0695, Athe_2580.
  beta-D-Glucuronoside <=> D-Glucuronate. H2O + beta-D-Glucuronoside <=> D-Glucuronate + Alcohol (R01478, EC 3.2.1.31). Catalysed by beta-glucuronidase: Athe_2086.
  Xylitol <=> D-Xylulose. Xylitol + NAD+ <=> D-Xylulose + NADH + H+ (R01896, EC 1.1.1.14). Catalysed by L-iditol 2-dehydrogenase: Athe_2206.
  D-Xylulose <=> D-Xylulose 5-phosphate. ATP + D-Xylulose <=> ADP + D-Xylulose 5-phosphate (R01639, EC 2.7.1.17). Catalysed by xylulokinase: Athe_0567, Athe_2391.
  (GlcA)2 (GlcNAc)1 (S)1 <=> (GlcA)1 (GlcNAc)1 (S)1. G13040 + H2O <=> G09660 + D-Glucuronate (R07818, EC 3.2.1.31). Catalysed by beta-glucuronidase: Athe_2086.
  Phenylacetic acid <=> Phenylacetyl-CoA. ATP + Phenylacetic acid + CoA <=> AMP + Diphosphate + Phenylacetyl-CoA (R02539, EC 6.2.1.30). Catalysed by phenylacetate-CoA ligase: Athe_1010, Athe_1504, Athe_1507.
  L-Formylkynurenine <=> L-Kynurenine. L-Formylkynurenine + H2O <=> Formate + L-Kynurenine (R01959, EC 3.5.1.9). Catalysed by arylformamidase: Athe_0573.
  (Z)-But-2-ene-1,2,3-tricarboxylate <=> (2S,3R)-3-Hydroxybutane-1,2,3-tricarboxylate. (2S,3R)-3-Hydroxybutane-1,2,3-tricarboxylate <=> (Z)-But-2-ene-1,2,3-tricarboxylate + H2O (R04425, EC 4.2.1.99). Catalysed by aconitate hydratase A / 2-methylisocitrate dehydratase: Athe_0524.
  L-Leucine <=> 4-Methyl-2-oxopentanoate. L-Leucine + 2-Oxoglutarate <=> 4-Methyl-2-oxopentanoate + L-Glutamate (R01090, EC 2.6.1.42). Catalysed by branched-chain amino acid aminotransferase: Athe_0664.
  4-Methyl-2-oxopentanoate + Thiamin diphosphate <=> 3-Methyl-1-hydroxybutyl-ThPP + CO2 (R07601, EC 1.2.4.4). Catalysed by 2-oxoisovalerate dehydrogenase E1 component: Athe_0704.
  3-Methyl-1-hydroxybutyl-ThPP + Enzyme N6-(lipoyl)lysine <=> [Dihydrolipoyllysine-residue (2-methylpropanoyl)transferase] S-(3-methylbutanoyl)dihydrolipoyllysine + Thiamin diphosphate (R07602, EC 1.2.4.4). Catalysed by 2-oxoisovalerate dehydrogenase E1 component: Athe_0704.
  Oxaloacetate <=> L-Aspartate. L-Aspartate + 2-Oxoglutarate <=> Oxaloacetate + L-Glutamate (R00355, EC 2.6.1.1). Catalysed by aspartate aminotransferase: Athe_1128.
  CO2 <=> Formylmethanofuran. Formylmethanofuran + 2 Oxidized ferredoxin + H2O <=> Methanofuran + 2 Reduced ferredoxin + CO2 + 2 H+ (R03015, EC 1.2.7.12). Catalysed by formylmethanofuran dehydrogenase subunit E: Athe_0277, Athe_0299.
  Anthraniloyl-CoA <=> 2-Methylquinolin-4-ol. Anthraniloyl-CoA + 2 Malonyl-CoA <=> 2-Methylquinolin-4-ol + 3 CO2 + 3 CoA (R12049, EC 2.3.1.-). Catalysed by acyl carrier protein: Athe_1157.
  Indoleglycerol phosphate <=> Indole. Indoleglycerol phosphate <=> Indole + D-Glyceraldehyde 3-phosphate (R02340, EC 4.2.1.20). Catalysed by tryptophan synthase alpha chain: Athe_1690; tryptophan synthase beta chain: Athe_1691; tryptophan synthase beta chain: Athe_0031.
  CO2 <=> CO. CO + H2O + 2 Oxidized ferredoxin <=> CO2 + 2 Reduced ferredoxin + 2 H+ (R07157, EC 1.2.7.4). Catalysed by anaerobic carbon-monoxide dehydrogenase iron sulfur subunit: Athe_0820, Athe_2359.
  5,10-Methylenetetrahydrofolate <=> 5-Methyltetrahydrofolate. 5-Methyltetrahydrofolate + NAD+ <=> 5,10-Methylenetetrahydrofolate + NADH + H+ (R07168, EC 1.5.1.54). Catalysed by methionine synthase / methylenetetrahydrofolate reductase (NADH): Athe_0325.
  5-Methyltetrahydrofolate <=> Tetrahydrofolate. 5-Methyltetrahydrofolate + Co(I) corrinoid protein + H+ <=> Methyl-Co(III) corrinoid protein + Tetrahydrofolate (R02289, EC 2.1.1.258). Catalysed by 5-methyltetrahydrofolate corrinoid/iron sulfur protein methyltransferase: Athe_0749.
  Tetrahydrofolate + Acetyl-CoA <=> CO + 5-Methyltetrahydrofolate. Tetrahydrofolate + Acetyl-CoA <=> 5-Methyltetrahydrofolate + CoA + CO (R10243, EC 2.1.1.258). Catalysed by 5-methyltetrahydrofolate corrinoid/iron sulfur protein methyltransferase: Athe_0749.
  Fumarate <=> Succinate. Fumarate + Coenzyme M + Coenzyme B <=> Succinate + Coenzyme M 7-mercaptoheptanoylthreonine-phosphate heterodisulfide (R10660, EC 1.3.4.1). Catalysed by fumarate reductase (CoM/CoB) subunit A: Athe_2084.
